One subsystem of Microcystis_aeruginosa_PCC_9808_net_KBase_model (jackmeersman/ComputationalBiologyResearch), a genome-scale metabolic model of Microcystis aeruginosa PCC 9808: 7 reactions and 2 genes.
The model file names no subsystems; reactions are grouped by the subsystem or pathway that their identifiers have in BiGG, VMH, KEGG or MetaCyc, so a group may be only a fragment of its pathway.

1. Hexanoyl-CoA:acetyl-CoA C-acyltransferase, EC 2.3.1.16
   Acetyl-CoA + Hexanoyl-CoA ⇌ CoA + 3-Oxooctanoyl-CoA  (cytosol_0)
   Genes: kb|g.24955.CDS.4468

2. Octanoyl-CoA:acetyl-CoA C-acyltransferase, EC 2.3.1.16
   Acetyl-CoA + Octanoyl-CoA ⇌ CoA + 3-Oxodecanoyl-CoA  (cytosol_0)
   Genes: kb|g.24955.CDS.4468

3. myristoyl-CoA:acetylCoA C-myristoyltransferase, EC 2.3.1.155, 2.3.1.16
   Acetyl-CoA + Myristoyl-CoA ⇌ CoA + 3-Oxopalmitoyl-CoA  (cytosol_0)
   Genes: kb|g.24955.CDS.4468

4. Decanoyl-CoA:acetyl-CoA C-acyltransferase, EC 2.3.1.16
   Acetyl-CoA + Decanoyl-CoA ⇌ CoA + 3-Oxododecanoyl-CoA  (cytosol_0)
   Genes: kb|g.24955.CDS.4468

5. butanoyl CoA acetyl CoA C butanoyltransferase, EC 2.3.1.16, 2.3.1.9
   Acetyl-CoA + Butyryl-CoA ⇌ CoA + 3-Oxohexanoyl-CoA  (cytosol_0)
   Genes: ((kb|g.24955.CDS.4468)) or ((kb|g.24955.CDS.4468))

6. (3R)-3-Hydroxyacyl-CoA:NADP+ oxidoreductase, EC 1.1.1.330, 1.1.1.36
   NADP + (R)-3-Hydroxyacyl-CoA ⇌ NADPH + H+ + 3-Oxoacyl-CoA  (cytosol_0)
   Genes: kb|g.24955.CDS.4597

7. Lauroyl-CoA:acetyl-CoA C-acyltransferase, EC 2.3.1.16
   Acetyl-CoA + Lauroyl-CoA ⇌ CoA + 3-Oxotetradecanoyl-CoA  (cytosol_0)
   Genes: kb|g.24955.CDS.4468

Subsystem: Fatty acid elongation